Porphyrin metabolism in an organism or community that the file does not name
Subsystem of Model Exported from COBRA Toolbox (emilpaulitz/PCM), a genome-scale metabolic model of an organism or community that the file does not name. It holds 4 reactions and 14 genes.

1. uroporphyrinogen I carboxy-lyase (R04972), EC 4.1.1.37
   Uroporphyrinogen I → 4 CO2, carbon dioxide + Coproporphyrinogen I  (chloroplast)
   Genes: CFC21_035495 or CFC21_041503 or CFC21_047447 or CFC21_052159 or CFC21_057659 or CFC21_061719 or lcl_CM022220.1_prot_KAF7042601.1_1707 or lcl_CM022221.1_prot_KAF7049041.1_2200 or lcl_CM022222.1_prot_KAF7053914.1_2212
   Note: Imported from aragem model, gpr from Uniprot

2. S-adenosyl-L-methionine:uroporphyrinogen-III C-methyltransferase (R03194), EC 2.1.1.107
   2 S-Adenosylmethionine + Uroporphyrinogen_III → 2 Adenosylhomocysteine + Precorrin 2  (chloroplast)
   Genes: CFC21_035521 or CFC21_047412
   Note: Imported from aragem model, gpr from Uniprot

3. coproporphyrinogen-III:S-adenosyl-L-methionine oxidoreductase(decarboxylating) (R06895), EC 1.3.98.3
   2 S-Adenosylmethionine + Coproporphyrinogen_III → 2 CO2, carbon dioxide + 2 L-Methionine + Protoporphyrinogen_IX + 2 5'-Deoxyadenosine  (chloroplast)
   Genes: Potri.015G090400 or Potri.012G092900
   Note: Evidence and GPR from Uniprot or BRENDA

4. (2E,6E)-farnesyl-diphosphate:protoheme IX farnesyltranstransferase (R07411), EC 2.5.1.141
   H2O, water + 2 H+, proton + [PR010301] trans_trans-Farnesyl_diphosphate + Heme → Diphosphate, Pyrophosphate + Heme O  (chloroplast)
   Genes: Potri.002G216100
   Note: Evidence and GPR from Uniprot or BRENDA

Genes: CFC21_035495, CFC21_041503, CFC21_047447, CFC21_052159, CFC21_057659, CFC21_061719, lcl_CM022220.1_prot_KAF7042601.1_1707, lcl_CM022221.1_prot_KAF7049041.1_2200, lcl_CM022222.1_prot_KAF7053914.1_2212, CFC21_035521, CFC21_047412, Potri.015G090400, Potri.012G092900, Potri.002G216100